One subsystem of Stanieria-Cyanosphaera (paromita98/RECONSTRUCTION-OF-GENOME-SCALE-METABOLIC-MODEL), a genome-scale metabolic model of Stanieria cyanosphaera: 7 reactions and 2 genes.

reaction | equation | compartment | EC | gene rule | PMID
L-Aspartate:2-oxoglutarate aminotransferase | 2-Oxoglutarate + L-Aspartate ⇌ L-Glutamate + Oxaloacetate | cytosol | 2.6.1.1 | NC_019748_1_1946043_1944889 | -
L-Phenylalanine:2-oxoglutarate aminotransferase | 2-Oxoglutarate + L-Phenylalanine ⇌ L-Glutamate + Phenylpyruvate | cytosol | 2.6.1.1, 2.6.1.57, 2.6.1.27 | NC_019748_1_1946043_1944889 or NC_019748_1_3324327_3325463 | -
L-Tyrosine:2-oxoglutarate aminotransferase | 2-Oxoglutarate + L-Tyrosine ⇌ L-Glutamate + p-hydroxyphenylpyruvate | cytosol | 2.6.1.1 | NC_019748_1_1946043_1944889 or NC_019748_1_3324327_3325463 | -
L-Cysteine:2-oxoglutarate aminotransferase | 2-Oxoglutarate + L-Cysteine ⇌ L-Glutamate + Mercaptopyruvate | cytosol | 2.6.1.1 | NC_019748_1_1946043_1944889 | -
L-Cysteate:2-oxoglutarate aminotransferase | 2-Oxoglutarate + L-Cysteate ⇌ L-Glutamate + 3-Sulfopyruvate | cytosol | 2.6.1.1 | NC_019748_1_1946043_1944889 | -
3-Sulfino-L-alanine:2-oxoglutarate aminotransferase | 2-Oxoglutarate + 3-Sulfinoalanine ⇌ L-Glutamate + 3-Sulfinopyruvate | cytosol | 2.6.1.1 | NC_019748_1_1946043_1944889 | -
L-erythro-4-Hydroxyglutamate:2-oxoglutarate aminotransferase | 2-Oxoglutarate + (2S,4R)-2-amino-4-hydroxypentanedioate ⇌ L-Glutamate + (2R)-2-hydroxy-4-oxopentanedioate | cytosol | 2.6.1.1 | NC_019748_1_1946043_1944889 | -

Genes: NC_019748_1_1946043_1944889, NC_019748_1_3324327_3325463

Subsystem: L-aspartate degradation I